ecoli_k12-draft (kshitijtandon/fisabio-gapseq-workshop): lipid IVA biosynthesis (generic)
Organism: an organism or community that the file does not name
6 reactions and 6 genes.

1. (R)-3-Hydroxytetradecanoly-[acyl-carrier-protein]:UDP-N-acetyl-glucosamine 3-O-(3-hydroxytetradecanoyl)transferase (rxn06729_c0), EC 2.3.1.129
   UDP-N-acetylglucosamine + HMA => UDP-3-O-(beta-hydroxymyristoyl)-N-acetylglucosamine + ACP  (cytosol)
   Genes: NP_414723.1

2. UDP-3-O-[(3R)-3-hydroxymyristoyl]-N-acetylglucosamine amidohydrolase (rxn03146_c0), EC 3.5.1.108
   H2O + UDP-3-O-(beta-hydroxymyristoyl)-N-acetylglucosamine <=> Acetate + UDP-3-O-(beta-hydroxymyristoyl)-D-glucosamine  (cytosol)
   Genes: NP_414638.1

3. (3R)-3-hydroxymyristoyl-[acyl-carrier protein]:UDP-3-O-[(3R)-3-hydroxymyristoyl]-alpha-D-glucosamine N-acetyltransferase (rxn06723_c0), EC 2.3.1.191
   UDP-3-O-(beta-hydroxymyristoyl)-D-glucosamine + HMA => H+ + UDP-2,3-bis(3-hydroxytetradecanoyl)glucosamine + ACP  (cytosol)
   Genes: NP_414721.1

4. UDP-2,3-bis[(3R)-3-hydroxymyristoyl]-alpha-D-glucosamine 2,3-bis[(3R)-3-hydroxymyristoyl]-beta-D-glucosaminyl 1-phosphate phosphohydrolase (rxn03130_c0), EC 3.6.1.54
   H2O + UDP-2,3-bis(3-hydroxytetradecanoyl)glucosamine => 2 H+ + UMP + Lipid X  (cytosol)
   Genes: NP_415057.1

5. UDP-2,3-bis(3-hydroxytetradecanoyl)glucosamine:2,3-bis-(3-hydroxytetradecanoyl)-alpha-D-glucosaminyl-1-phosphate 2,3-bis(3-hydroxytetradecanoyl)-glucosaminyltransferase (rxn03159_c0), EC 2.4.1.182
   UDP-2,3-bis(3-hydroxytetradecanoyl)glucosamine + Lipid X <=> UDP + Lipid A disaccharide  (cytosol)
   Genes: NP_414724.1

6. ATP:2,3,2',3'-tetrakis(3-hydroxytetradecanoyl)-D-glucosaminyl-beta-D-1,6-glucosaminyl-alpha-phosphate 4-O'-phosphotransferase (rxn03181_c0), EC 2.7.1.130
   ATP + Lipid A disaccharide => H+ + ADP + Lipid IV(A)  (cytosol)
   Genes: NP_415435.1

Genes: NP_415057.1, NP_414638.1, NP_414724.1, NP_415435.1, NP_414721.1, NP_414723.1